AGORA 1.03 Burkholderia cepacia GG4: Ascorbate and aldarate metabolism
Organism: Burkholderia cepacia GG4
10 reactions and 14 genes.

1. L-Arabinose:NAD+ 1-oxidoreductase (ANOX)
   L-arabinose + Nicotinamide adenine dinucleotide <-> L-Arabinono-1,4-lactone + proton + Nicotinamide adenine dinucleotide - reduced  (cytosol)
   Genes: g.23290.CDS.5171 or g.23290.CDS.5171

2. L-Arabinono-1,4-lactone lactonohydrolase (AB14LACH)
   L-Arabinono-1,4-lactone + Water <-> L-Arabinonate + proton  (cytosol)
   Genes: g.23290.CDS.5805

3. L-Arabinonate hydro-lyase (ARABTH)
   L-Arabinonate <-> 2-Dehydro-3-deoxy-L-pentonate + Water  (cytosol)
   Genes: g.23290.CDS.5350

4. 2-Dehydro-3-deoxy-L-arabinonate hydro-lyase (2DDPENTHL)
   2-Dehydro-3-deoxy-L-pentonate -> 2,5-Dioxopentanoate + Water  (cytosol)
   Genes: (g.23290.CDS.4665 or g.23290.CDS.5793 or g.23290.CDS.5549) or (g.23290.CDS.2788 or g.23290.CDS.5619)

5. galactarate dehydratase (GALCTD), EC 4.2.1.42
   D-Galactarate -> 5-Dehydro-4-deoxy-D-glucarate + Water  (cytosol)
   Genes: g.23290.CDS.6115 or g.23290.CDS.2287

6. 5-Dehydro-4-deoxy-D-glucarate hydro-lyase (decarboxylating), irreversible (D4DGCDi)
   5-Dehydro-4-deoxy-D-glucarate + proton -> 2,5-Dioxopentanoate + carbon dioxide + Water  (cytosol)
   Genes: g.23290.CDS.6055

7. 5-dehydro-4-deoxyglucarate aldolase (GLCRAL), EC 4.1.2.20
   5-Dehydro-4-deoxy-D-glucarate -> 2-Hydroxy-3-oxopropanoate + pyruvate  (cytosol)
   Genes: g.23290.CDS.693

8. 2-dehydro-3-deoxyglucarate aldolase (EC 4.1.2.20) (2DH3DGLCA)
   2-Hydroxy-3-oxopropanoate + pyruvate <-> 2-Dehydro-3-deoxy-D-glucarate  (cytosol)
   Genes: g.23290.CDS.693

9. glucarate dehydratase (GLCRD), EC 4.2.1.40
   D-glucarate(2-) -> 5-Dehydro-4-deoxy-D-glucarate + Water  (cytosol)
   Genes: g.23290.CDS.112 or g.23290.CDS.2128

10. D-glucarate hydro-lyase (GLCRHL)
   D-glucarate(2-) -> 2-Dehydro-3-deoxy-D-glucarate + Water  (cytosol)
   Genes: g.23290.CDS.2128 or g.23290.CDS.112

Genes: g.23290.CDS.4665, g.23290.CDS.5793, g.23290.CDS.5549, g.23290.CDS.2788, g.23290.CDS.5619, g.23290.CDS.693, g.23290.CDS.5805, g.23290.CDS.5171, g.23290.CDS.5350, g.23290.CDS.6055, g.23290.CDS.6115, g.23290.CDS.2287, g.23290.CDS.112, g.23290.CDS.2128